550.0 (lanl/friendlyNets): Taurine and hypotaurine metabolism
Organism: Enterobacter cloacae
3 reactions and 4 genes.
The model file names no subsystems; reactions are grouped by the subsystem or pathway that their identifiers have in BiGG, VMH, KEGG or MetaCyc, so a group may be only a fragment of its pathway.

1. ATP:acetate phosphotransferase (rxn00225_c0), EC 2.7.2.1, 2.7.2.15
   ATP + Acetate ⇌ Acetylphosphate + ADP  (cytosol)
   Genes: UYT26773.1 or UYT30844.1

2. acetyl-CoA:phosphate acetyltransferase (rxn00173_c0), EC 2.3.1.8
   Phosphate + Acetyl-CoA ⇌ CoA + Acetylphosphate  (cytosol)
   Genes: UYT26772.1

3. Taurine, 2-oxoglutarate:O2 oxidoreductase (sulfite-forming) (rxn03630_c0), EC 1.14.11.17
   O2 + 2-Oxoglutarate + Taurine → CO2 + Succinate + Sulfite + Aminoacetaldehyde  (cytosol)
   Genes: UYT28886.1